# One carbon pool by folate - Thermomonas sp. XSG
KEGG pathway thex00670
Organism: Thermomonas sp. XSG (Prokaryotes > Bacteria > other Gammaproteobacteria > Thermomonas)
Derived from the reference map by orthology, which does not show that the pathway is active here.
Only part of this genome's gene assignments is listed here.
Class: Metabolism > Metabolism of cofactors and vitamins

C1-unit interconversion, prokaryotes (module M00140, partly present)
1. Tetrahydrofolate <=> 5,10-Methylenetetrahydrofolate. 5,10-Methylenetetrahydrofolate + Glycine + H2O <=> Tetrahydrofolate + L-Serine (R00945, EC 2.1.2.1). Catalysed by glycine hydroxymethyltransferase: ICG51_001091.
2. 5,10-Methylenetetrahydrofolate <=> 5,10-Methenyltetrahydrofolate. 5,10-Methylenetetrahydrofolate + NADP+ <=> 5,10-Methenyltetrahydrofolate + NADPH (R01220, EC 1.5.1.5). Catalysed by methylenetetrahydrofolate dehydrogenase (NADP+) / methenyltetrahydrofolate cyclohydrolase: folD (ICG51_000120).
3. 5,10-Methenyltetrahydrofolate <=> 10-Formyltetrahydrofolate. 5,10-Methenyltetrahydrofolate + H2O <=> 10-Formyltetrahydrofolate + H+ (R01655, EC 3.5.4.9). Catalysed by methylenetetrahydrofolate dehydrogenase (NADP+) / methenyltetrahydrofolate cyclohydrolase: folD.
4. 10-Formyltetrahydrofolate <=> Tetrahydrofolate. Reaction R00943.

Further reactions
L-Serine + L-Homocysteine => L-Cystathionine. L-Serine + L-Homocysteine <=> L-Cystathionine + H2O (R01290, EC 4.2.1.22). Catalysed by cystathionine beta-synthase: ICG51_001731.
Tetrahydrofolate <=> 5,10-Methylenetetrahydrofolate. [Protein]-S8-aminomethyldihydrolipoyllysine + Tetrahydrofolate <=> Dihydrolipoylprotein + 5,10-Methylenetetrahydrofolate + Ammonia (R04125, EC 2.1.2.10). Catalysed by glycine cleavage system T protein (aminomethyltransferase): gcvT (ICG51_002015).
5,10-Methylenetetrahydrofolate => 5-Methyltetrahydrofolate. 5-Methyltetrahydrofolate + NAD+ <=> 5,10-Methylenetetrahydrofolate + NADH + H+ (R07168, EC 1.5.1.54). Catalysed by methylenetetrahydrofolate reductase (NADH): metF (ICG51_000933).
5,10-Methenyltetrahydrofolate => Folinic acid. Folinic acid <=> 5,10-Methenyltetrahydrofolate + H2O (R02300, EC 2.1.2.10). Catalysed by glycine cleavage system T protein (aminomethyltransferase): gcvT.
10-Formyltetrahydrofolate <=> Tetrahydrofolate. 10-Formyltetrahydrofolate + 1-(5'-Phosphoribosyl)-5-amino-4-imidazolecarboxamide <=> Tetrahydrofolate + 1-(5'-Phosphoribosyl)-5-formamido-4-imidazolecarboxamide (R04560, EC 2.1.2.3). Catalysed by phosphoribosylaminoimidazolecarboxamide formyltransferase / IMP cyclohydrolase: purH (ICG51_001797).

Other genes on the map
gcvP (ICG51_002199): glycine cleavage system P protein (glycine dehydrogenase) [K00281; EC 1.4.4.2]
lpdA (ICG51_000333): dihydrolipoyl dehydrogenase [K00382; EC 1.8.1.4]
lpdA (ICG51_001867): dihydrolipoyl dehydrogenase [K00382; EC 1.8.1.4]
lpdA (ICG51_001964): dihydrolipoyl dehydrogenase [K00382; EC 1.8.1.4]
gcvH (ICG51_002016): glycine cleavage system H protein [K02437]

Modules complete in this genome
Glycine cleavage system (M00621)
